Cardiolipin Biosynthesis CL(10:0/15:0/i-22:0/23:0) (SMP0178119)

Organism: Homo sapiens
Category: Metabolite Pathway / Metabolic

Description:
Cardiolipin (CL) is an important component of the inner mitochondrial membrane where it constitutes about 20% of the total lipid composition. It is essential for the optimal function of numerous enzymes that are involved in mitochondrial energy metabolism (Wikipedia). Cardiolipin biosynthesis occurs mainly in the mitochondria, but there also exists an alternative synthesis route for CDP-diacylglycerol that takes place in the endoplasmic reticulum. This second route may supplement this pathway. All membrane-localized enzymes are coloured dark green in the image. First, dihydroxyacetone phosphate (or glycerone phosphate) from glycolysis is used by the cytosolic enzyme glycerol-3-phosphate dehydrogenase [NAD(+)] to synthesize sn-glycerol 3-phosphate. Second, the mitochondrial outer membrane enzyme glycerol-3-phosphate acyltransferase esterifies an acyl-group to the sn-1 position of sn-glycerol 3-phosphate to form 1-acyl-sn-glycerol 3-phosphate (lysophosphatidic acid or LPA). Third, the enzyme 1-acyl-sn-glycerol-3-phosphate acyltransferase converts LPA into phosphatidic acid (PA or 1,2-diacyl-sn-glycerol 3-phosphate) by esterifying an acyl-group to the sn-2 position of the glycerol backbone. PA is then transferred to the inner mitochondrial membrane to continue cardiolipin synthesis. Fourth, magnesium-dependent phosphatidate cytidylyltransferase catalyzes the conversion of PA into CDP-diacylglycerol. Fifth, CDP-diacylglycerol--glycerol-3-phosphate 3-phosphatidyltransferase synthesizes phosphatidylglycerophosphate (PGP). Sixth, phosphatidylglycerophosphatase and protein-tyrosine phosphatase dephosphorylates PGP to form phosphatidylglycerol (PG). Last, cardiolipin synthase catalyzes the synthesis of cardiolipin by transferring a phosphatidyl group from a second CDP-diacylglycerol to PG. It requires a divalent metal cation cofactor.

References:
PMID 16678169, PMID 21173190, PMID 22409430, PMID 18238778, PMID 24549054, PMID 7772607, PMID 14702039, PMID 17974005